Cardiolipin Biosynthesis CL(18:1(9Z)/18:0/22:5(7Z,10Z,13Z,16Z,19Z)/22:5(7Z,10Z,13Z,16Z,19Z)) (SMP0070875, PW071891)

Organism: Mus musculus
Category: Metabolic

Reactions
1. NADH + Dihydroxyacetone phosphate + Hydrogen Ion => NAD + Glycerol 3-phosphate; catalyst: Glycerol-3-phosphate dehydrogenase [NAD(+)], cytoplasmic (Gpd1)
2. Oleoyl-CoA + Glycerol 3-phosphate => Coenzyme A + LPA(18:1(9Z)/0:0); catalyst: Glycerol-3-phosphate acyltransferase 1, mitochondrial (Gpam)
3. LPA(18:1(9Z)/0:0) + Stearoyl-CoA => Coenzyme A + PA(18:1(9Z)/18:0); catalyst: 1-acyl-sn-glycerol-3-phosphate acyltransferase epsilon (Agpat5)
4. Transport: PA(18:1(9Z)/18:0) [Mitochondrial Outer Membrane] => PA(18:1(9Z)/18:0) [Mitochondrial Inner Membrane]
5. Cytidine triphosphate + PA(18:1(9Z)/18:0) => CDP-DG(18:1(9Z)/18:0) + Pyrophosphate; catalyst: Phosphatidate cytidylyltransferase 2 (Cds2); EC 2.7.7.41
6. CDP-DG(18:1(9Z)/18:0) + Glycerol 3-phosphate => Cytidine monophosphate + PGP(18:1(9Z)/18:0); catalyst: CDP-diacylglycerol--glycerol-3-phosphate 3-phosphatidyltransferase, mitochondrial (Pgs1); EC 2.7.8.5
7. Water + PGP(18:1(9Z)/18:0) => PG(18:1(9Z)/18:0) + Phosphate; catalyst: Phosphatidylglycerophosphatase and protein-tyrosine phosphatase 1 (Ptpmt1)
8. PG(18:1(9Z)/18:0) + CDP-DG(22:5(7Z,10Z,13Z,16Z,19Z)/22:5(7Z,10Z,13Z,16Z,19Z)) => Cytidine monophosphate + CL(18:1(9Z)/18:0/22:5(7Z,10Z,13Z,16Z,19Z)/22:5(7Z,10Z,13Z,16Z,19Z)); catalyst: Cardiolipin synthase (CMP-forming) (Crls1)

Linked pathways
Glycolysis via Dihydroxyacetone phosphate

Proteins
Glycerol-3-phosphate acyltransferase 1, mitochondrial (Gpam, Q61586); Phosphatidylglycerophosphatase and protein-tyrosine phosphatase 1 (Ptpmt1, Q66GT5); CDP-diacylglycerol--glycerol-3-phosphate 3-phosphatidyltransferase, mitochondrial (Pgs1, Q8BHF7); Phosphatidate cytidylyltransferase 2 (Cds2, Q99L43); 1-acyl-sn-glycerol-3-phosphate acyltransferase epsilon (Agpat5, Q9D1E8); Cardiolipin synthase (CMP-forming) (Crls1, Q80ZM8); Glycerol-3-phosphate dehydrogenase [NAD(+)], cytoplasmic (Gpd1, P13707)

Metabolites
CDP-DG(18:1(9Z)/18:0); CDP-DG(22:5(7Z,10Z,13Z,16Z,19Z)/22:5(7Z,10Z,13Z,16Z,19Z)); CL(18:1(9Z)/18:0/22:5(7Z,10Z,13Z,16Z,19Z)/22:5(7Z,10Z,13Z,16Z,19Z)); Coenzyme A; Cytidine monophosphate; Cytidine triphosphate; Dihydroxyacetone phosphate; Glycerol 3-phosphate; Hydrogen Ion; LPA(18:1(9Z)/0:0); NAD; NADH; Oleoyl-CoA; PA(18:1(9Z)/18:0); PG(18:1(9Z)/18:0); PGP(18:1(9Z)/18:0); Phosphate; Pyrophosphate; Stearoyl-CoA; Water

Description
Cardiolipin (CL) is an important component of the inner mitochondrial membrane where it constitutes about 20% of the total lipid composition. It is essential for the optimal function of numerous enzymes that are involved in mitochondrial energy metabolism (Wikipedia). Cardiolipin biosynthesis occurs mainly in the mitochondria, but there also exists an alternative synthesis route for CDP-diacylglycerol that takes place in the endoplasmic reticulum. This second route may supplement this pathway. All membrane-localized enzymes are coloured dark green in the image. First, dihydroxyacetone phosphate (or glycerone phosphate) from glycolysis is used by the cytosolic enzyme glycerol-3-phosphate dehydrogenase [NAD(+)] to synthesize sn-glycerol 3-phosphate. Second, the mitochondrial outer membrane enzyme glycerol-3-phosphate acyltransferase esterifies an acyl-group to the sn-1 position of sn-glycerol 3-phosphate to form 1-acyl-sn-glycerol 3-phosphate (lysophosphatidic acid or LPA). Third, the enzyme 1-acyl-sn-glycerol-3-phosphate acyltransferase converts LPA into phosphatidic acid (PA or 1,2-diacyl-sn-glycerol 3-phosphate) by esterifying an acyl-group to the sn-2 position of the glycerol backbone. PA is then transferred to the inner mitochondrial membrane to continue cardiolipin synthesis. Fourth, magnesium-dependent phosphatidate cytidylyltransferase catalyzes the conversion of PA into CDP-diacylglycerol. Fifth, CDP-diacylglycerol--glycerol-3-phosphate 3-phosphatidyltransferase synthesizes phosphatidylglycerophosphate (PGP). Sixth, phosphatidylglycerophosphatase and protein-tyrosine phosphatase dephosphorylates PGP to form phosphatidylglycerol (PG). Last, cardiolipin synthase catalyzes the synthesis of cardiolipin by transferring a phosphatidyl group from a second CDP-diacylglycerol to PG. It requires a divalent metal cation cofactor.